Cardiolipin Biosynthesis CL(i-12:0/i-24:0/i-22:0/a-13:0) (SMP0054903, PW055811)

Organism: Homo sapiens
Category: Disease

Summary
Cardiolipin (CL) is an important component of the inner mitochondrial membrane where it constitutes about 20% of the total lipid composition. It is essential for the optimal function of numerous enzymes that are involved in mitochondrial energy metabolism. (Wikipedia) Cardiolipin biosynthesis occurs mainly in the mitochondria, but there also exists an alternative synthesis route for CDP-diacylglycerol that takes place in the endoplasmic reticulum. This second route may supplement this pathway. All membrane-localized enzymes are coloured dark green in the image. First, dihydroxyacetone phosphate (or glycerone phosphate) from glycolysis is used by the cytosolic enzyme glycerol-3-phosphate dehydrogenase [NAD(+)] to synthesize sn-glycerol 3-phosphate. Second, the mitochondrial outer membrane enzyme glycerol-3-phosphate acyltransferase esterifies an acyl-group to the sn-1 position of sn-glycerol 3-phosphate to form 1-acyl-sn-glycerol 3-phosphate (lysophosphatidic acid or LPA). Third, the enzyme 1-acyl-sn-glycerol-3-phosphate acyltransferase converts LPA into phosphatidic acid (PA or 1,2-diacyl-sn-glycerol 3-phosphate) by esterifying an acyl-group to the sn-2 position of the glycerol backbone. PA is then transferred to the inner mitochondrial membrane to continue cardiolipin synthesis. Fourth, magnesium-dependent phosphatidate cytidylyltransferase catalyzes the conversion of PA into CDP-diacylglycerol. Fifth, CDP-diacylglycerol--glycerol-3-phosphate 3-phosphatidyltransferase synthesizes phosphatidylglycerophosphate (PGP). Sixth, phosphatidylglycerophosphatase and protein-tyrosine phosphatase dephosphorylates PGP to form phosphatidylglycerol (PG). Last, cardiolipin synthase catalyzes the synthesis of cardiolipin by transferring a phosphatidyl group from a second CDP-diacylglycerol to PG. It requires a divalent metal cation cofactor. Newly synthesized cardiolipins undergo remodeling, a process carried out by the enzyme tafazzin. A mutated tafazzin gene disrupts this post-synthetic remodeling and causes Barth syndrome (BTHS), an X-linked human disease (PMID: 16973164). BTHS patients seem to lack acyl specificity and consequently, many potential cardiolipin species can exist (PMID: 16226238).

Steps
1. NADH + Dihydroxyacetone phosphate + Hydrogen Ion => NAD + Glycerol 3-phosphate; catalyst: Glycerol-3-phosphate dehydrogenase [NAD(+)], cytoplasmic (GPD1)
2. Isododecanoyl-CoA + Glycerol 3-phosphate => Coenzyme A + LPA(i-12:0/0:0); catalyst: Glycerol-3-phosphate acyltransferase 1, mitochondrial (GPAM)
3. LPA(i-12:0/0:0) + Isotetracosanoyl-CoA => Coenzyme A + PA(i-12:0/i-24:0); catalyst: 1-acyl-sn-glycerol-3-phosphate acyltransferase epsilon (AGPAT5)
4. PA(i-12:0/i-24:0) + Cytidine triphosphate => CDP-DG(i-12:0/i-24:0) + Pyrophosphate; catalyst: Phosphatidate cytidylyltransferase 2 (CDS2); EC 2.7.7.41
5. CDP-DG(i-12:0/i-24:0) + Glycerol 3-phosphate => Cytidine monophosphate + PGP(i-12:0/i-24:0); catalyst: CDP-diacylglycerol--glycerol-3-phosphate 3-phosphatidyltransferase, mitochondrial (PGS1); EC 2.7.8.5
6. Water + PGP(i-12:0/i-24:0) => PG(i-12:0/i-24:0) + Phosphate; catalyst: Phosphatidylglycerophosphatase and protein-tyrosine phosphatase 1 (PTPMT1)
7. PG(i-12:0/i-24:0) + CDP-DG(i-22:0/a-13:0) => Cytidine monophosphate + CL(i-12:0/i-24:0/i-22:0/a-13:0); catalyst: Cardiolipin synthase (CRLS1)

Linked pathways
Glycolysis via Dihydroxyacetone phosphate

Proteins
Phosphatidate cytidylyltransferase 2 (CDS2, O95674); Cardiolipin synthase (CRLS1, Q9UJA2); CDP-diacylglycerol--glycerol-3-phosphate 3-phosphatidyltransferase, mitochondrial (PGS1, Q32NB8); Glycerol-3-phosphate acyltransferase 1, mitochondrial (GPAM, Q9HCL2); Glycerol-3-phosphate dehydrogenase [NAD(+)], cytoplasmic (GPD1, P21695); Phosphatidylglycerophosphatase and protein-tyrosine phosphatase 1 (PTPMT1, Q8WUK0); 1-acyl-sn-glycerol-3-phosphate acyltransferase epsilon (AGPAT5, Q9NUQ2)

Metabolites
CDP-DG(i-12:0/i-24:0); CDP-DG(i-22:0/a-13:0); CL(i-12:0/i-24:0/i-22:0/a-13:0); Coenzyme A; Cytidine monophosphate; Cytidine triphosphate; Dihydroxyacetone phosphate; Glycerol 3-phosphate; Hydrogen Ion; Isododecanoyl-CoA; Isotetracosanoyl-CoA; LPA(i-12:0/0:0); NAD; NADH; PA(i-12:0/i-24:0); PG(i-12:0/i-24:0); PGP(i-12:0/i-24:0); Phosphate; Pyrophosphate; Water

References
PMID 16678169, PMID 21173190, PMID 22409430, PMID 18238778, PMID 16460752, PMID 24549054, PMID 7772607, PMID 14702039, PMID 17974005